One subsystem of ecModel (SysBioChalmers/EnzymeConstrained_humanModels), a genome-scale metabolic model of Homo sapiens: 791 reactions and 32 genes (part 2 of 4).

211. (No3)
   2.0276e-07 prot_P09211 [extracellular] + pmet_HMR_2106 [cytosol] -> 2-hydroxy-17beta-estradiol-4-S-glutathione [cytosol]
   Genes: GSTP1

212. (No4)
   2.0276e-07 prot_Q99735 [extracellular] + pmet_HMR_2106 [cytosol] -> 2-hydroxy-17beta-estradiol-4-S-glutathione [cytosol]
   Genes: MGST2

213. (No5)
   2.0276e-07 prot_O43708 [extracellular] + pmet_HMR_2106 [cytosol] -> 2-hydroxy-17beta-estradiol-4-S-glutathione [cytosol]
   Genes: GSTZ1

214. (No6)
   2.0276e-07 prot_P0CG30 [extracellular] + pmet_HMR_2106 [cytosol] -> 2-hydroxy-17beta-estradiol-4-S-glutathione [cytosol]
   Genes: GSTT2B

215. (No7)
   2.0276e-07 prot_P21266 [extracellular] + pmet_HMR_2106 [cytosol] -> 2-hydroxy-17beta-estradiol-4-S-glutathione [cytosol]
   Genes: GSTM3

216. (No8)
   2.0276e-07 prot_O14880 [extracellular] + pmet_HMR_2106 [cytosol] -> 2-hydroxy-17beta-estradiol-4-S-glutathione [cytosol]
   Genes: MGST3

217. (No9)
   2.0276e-07 prot_P78417 [extracellular] + pmet_HMR_2106 [cytosol] -> 2-hydroxy-17beta-estradiol-4-S-glutathione [cytosol]
   Genes: GSTO1

218. (No10)
   2.0276e-07 prot_Q03013 [extracellular] + pmet_HMR_2106 [cytosol] -> 2-hydroxy-17beta-estradiol-4-S-glutathione [cytosol]
   Genes: GSTM4

219. (No11)
   2.0276e-07 prot_O15217 [extracellular] + pmet_HMR_2106 [cytosol] -> 2-hydroxy-17beta-estradiol-4-S-glutathione [cytosol]
   Genes: GSTA4

220. (No12)
   2.0276e-07 prot_Q9Y2Q3 [extracellular] + pmet_HMR_2106 [cytosol] -> 2-hydroxy-17beta-estradiol-4-S-glutathione [cytosol]
   Genes: GSTK1

221. (No13)
   2.0276e-07 prot_P28161 [extracellular] + pmet_HMR_2106 [cytosol] -> 2-hydroxy-17beta-estradiol-4-S-glutathione [cytosol]
   Genes: GSTM2

222. (reversible) (No2)
   2.8935e-08 prot_Q9H4Y5 [extracellular] + pmet_HMR_2095_REV [cytosol] -> 17beta-estradiol-3,4-quinone [cytosol] + GSH [cytosol]
   Genes: GSTO2

223. (reversible) (No3)
   2.8935e-08 prot_P09211 [extracellular] + pmet_HMR_2095_REV [cytosol] -> 17beta-estradiol-3,4-quinone [cytosol] + GSH [cytosol]
   Genes: GSTP1

224. (reversible) (No4)
   2.8935e-08 prot_Q99735 [extracellular] + pmet_HMR_2095_REV [cytosol] -> 17beta-estradiol-3,4-quinone [cytosol] + GSH [cytosol]
   Genes: MGST2

225. (reversible) (No5)
   2.8935e-08 prot_O43708 [extracellular] + pmet_HMR_2095_REV [cytosol] -> 17beta-estradiol-3,4-quinone [cytosol] + GSH [cytosol]
   Genes: GSTZ1

226. (reversible) (No6)
   2.8935e-08 prot_P0CG30 [extracellular] + pmet_HMR_2095_REV [cytosol] -> 17beta-estradiol-3,4-quinone [cytosol] + GSH [cytosol]
   Genes: GSTT2B

227. (reversible) (No7)
   2.8935e-08 prot_P21266 [extracellular] + pmet_HMR_2095_REV [cytosol] -> 17beta-estradiol-3,4-quinone [cytosol] + GSH [cytosol]
   Genes: GSTM3

228. (reversible) (No8)
   2.8935e-08 prot_O14880 [extracellular] + pmet_HMR_2095_REV [cytosol] -> 17beta-estradiol-3,4-quinone [cytosol] + GSH [cytosol]
   Genes: MGST3

229. (reversible) (No9)
   2.8935e-08 prot_P78417 [extracellular] + pmet_HMR_2095_REV [cytosol] -> 17beta-estradiol-3,4-quinone [cytosol] + GSH [cytosol]
   Genes: GSTO1

230. (reversible) (No10)
   2.8935e-08 prot_Q03013 [extracellular] + pmet_HMR_2095_REV [cytosol] -> 17beta-estradiol-3,4-quinone [cytosol] + GSH [cytosol]
   Genes: GSTM4

231. (reversible) (No11)
   2.8935e-08 prot_O15217 [extracellular] + pmet_HMR_2095_REV [cytosol] -> 17beta-estradiol-3,4-quinone [cytosol] + GSH [cytosol]
   Genes: GSTA4

232. (reversible) (No12)
   2.8935e-08 prot_Q9Y2Q3 [extracellular] + pmet_HMR_2095_REV [cytosol] -> 17beta-estradiol-3,4-quinone [cytosol] + GSH [cytosol]
   Genes: GSTK1

233. (reversible) (No13)
   2.8935e-08 prot_P28161 [extracellular] + pmet_HMR_2095_REV [cytosol] -> 17beta-estradiol-3,4-quinone [cytosol] + GSH [cytosol]
   Genes: GSTM2

234. (No2)
   2.0276e-07 prot_Q9H4Y5 [extracellular] + pmet_HMR_2095 [cytosol] -> 4-hydroxy-17beta-estradiol-2-S-glutathione [cytosol]
   Genes: GSTO2

235. (No3)
   2.0276e-07 prot_P09211 [extracellular] + pmet_HMR_2095 [cytosol] -> 4-hydroxy-17beta-estradiol-2-S-glutathione [cytosol]
   Genes: GSTP1

236. (No4)
   2.0276e-07 prot_Q99735 [extracellular] + pmet_HMR_2095 [cytosol] -> 4-hydroxy-17beta-estradiol-2-S-glutathione [cytosol]
   Genes: MGST2

237. (No5)
   2.0276e-07 prot_O43708 [extracellular] + pmet_HMR_2095 [cytosol] -> 4-hydroxy-17beta-estradiol-2-S-glutathione [cytosol]
   Genes: GSTZ1

238. (No6)
   2.0276e-07 prot_P0CG30 [extracellular] + pmet_HMR_2095 [cytosol] -> 4-hydroxy-17beta-estradiol-2-S-glutathione [cytosol]
   Genes: GSTT2B

239. (No7)
   2.0276e-07 prot_P21266 [extracellular] + pmet_HMR_2095 [cytosol] -> 4-hydroxy-17beta-estradiol-2-S-glutathione [cytosol]
   Genes: GSTM3

240. (No8)
   2.0276e-07 prot_O14880 [extracellular] + pmet_HMR_2095 [cytosol] -> 4-hydroxy-17beta-estradiol-2-S-glutathione [cytosol]
   Genes: MGST3

241. (No9)
   2.0276e-07 prot_P78417 [extracellular] + pmet_HMR_2095 [cytosol] -> 4-hydroxy-17beta-estradiol-2-S-glutathione [cytosol]
   Genes: GSTO1

242. (No10)
   2.0276e-07 prot_Q03013 [extracellular] + pmet_HMR_2095 [cytosol] -> 4-hydroxy-17beta-estradiol-2-S-glutathione [cytosol]
   Genes: GSTM4

243. (No11)
   2.0276e-07 prot_O15217 [extracellular] + pmet_HMR_2095 [cytosol] -> 4-hydroxy-17beta-estradiol-2-S-glutathione [cytosol]
   Genes: GSTA4

244. (No12)
   2.0276e-07 prot_Q9Y2Q3 [extracellular] + pmet_HMR_2095 [cytosol] -> 4-hydroxy-17beta-estradiol-2-S-glutathione [cytosol]
   Genes: GSTK1

245. (No13)
   2.0276e-07 prot_P28161 [extracellular] + pmet_HMR_2095 [cytosol] -> 4-hydroxy-17beta-estradiol-2-S-glutathione [cytosol]
   Genes: GSTM2

246. (No2)
   2.8935e-08 prot_Q9H4Y5 [extracellular] + pmet_HMR_2072 [cytosol] -> estrone-2,3-quinone [cytosol] + GSH [cytosol]
   Genes: GSTO2

247. (No3)
   2.8935e-08 prot_P09211 [extracellular] + pmet_HMR_2072 [cytosol] -> estrone-2,3-quinone [cytosol] + GSH [cytosol]
   Genes: GSTP1

248. (No4)
   2.8935e-08 prot_Q99735 [extracellular] + pmet_HMR_2072 [cytosol] -> estrone-2,3-quinone [cytosol] + GSH [cytosol]
   Genes: MGST2

249. (No5)
   2.8935e-08 prot_O43708 [extracellular] + pmet_HMR_2072 [cytosol] -> estrone-2,3-quinone [cytosol] + GSH [cytosol]
   Genes: GSTZ1

250. (No6)
   2.8935e-08 prot_P0CG30 [extracellular] + pmet_HMR_2072 [cytosol] -> estrone-2,3-quinone [cytosol] + GSH [cytosol]
   Genes: GSTT2B

251. (No7)
   2.8935e-08 prot_P21266 [extracellular] + pmet_HMR_2072 [cytosol] -> estrone-2,3-quinone [cytosol] + GSH [cytosol]
   Genes: GSTM3

252. (No8)
   2.8935e-08 prot_O14880 [extracellular] + pmet_HMR_2072 [cytosol] -> estrone-2,3-quinone [cytosol] + GSH [cytosol]
   Genes: MGST3

253. (No9)
   2.8935e-08 prot_P78417 [extracellular] + pmet_HMR_2072 [cytosol] -> estrone-2,3-quinone [cytosol] + GSH [cytosol]
   Genes: GSTO1

254. (No10)
   2.8935e-08 prot_Q03013 [extracellular] + pmet_HMR_2072 [cytosol] -> estrone-2,3-quinone [cytosol] + GSH [cytosol]
   Genes: GSTM4

255. (No11)
   2.8935e-08 prot_O15217 [extracellular] + pmet_HMR_2072 [cytosol] -> estrone-2,3-quinone [cytosol] + GSH [cytosol]
   Genes: GSTA4

256. (No12)
   2.8935e-08 prot_Q9Y2Q3 [extracellular] + pmet_HMR_2072 [cytosol] -> estrone-2,3-quinone [cytosol] + GSH [cytosol]
   Genes: GSTK1

257. (No13)
   2.8935e-08 prot_P28161 [extracellular] + pmet_HMR_2072 [cytosol] -> estrone-2,3-quinone [cytosol] + GSH [cytosol]
   Genes: GSTM2

258. (reversible) (No2)
   2.0276e-07 prot_Q9H4Y5 [extracellular] + pmet_HMR_2072_REV [cytosol] -> 2-hydroxyestrone-4-S-glutathione [cytosol]
   Genes: GSTO2

259. (reversible) (No3)
   2.0276e-07 prot_P09211 [extracellular] + pmet_HMR_2072_REV [cytosol] -> 2-hydroxyestrone-4-S-glutathione [cytosol]
   Genes: GSTP1

260. (reversible) (No4)
   2.0276e-07 prot_Q99735 [extracellular] + pmet_HMR_2072_REV [cytosol] -> 2-hydroxyestrone-4-S-glutathione [cytosol]
   Genes: MGST2

261. (reversible) (No5)
   2.0276e-07 prot_O43708 [extracellular] + pmet_HMR_2072_REV [cytosol] -> 2-hydroxyestrone-4-S-glutathione [cytosol]
   Genes: GSTZ1

262. (reversible) (No6)
   2.0276e-07 prot_P0CG30 [extracellular] + pmet_HMR_2072_REV [cytosol] -> 2-hydroxyestrone-4-S-glutathione [cytosol]
   Genes: GSTT2B

263. (reversible) (No7)
   2.0276e-07 prot_P21266 [extracellular] + pmet_HMR_2072_REV [cytosol] -> 2-hydroxyestrone-4-S-glutathione [cytosol]
   Genes: GSTM3

264. (reversible) (No8)
   2.0276e-07 prot_O14880 [extracellular] + pmet_HMR_2072_REV [cytosol] -> 2-hydroxyestrone-4-S-glutathione [cytosol]
   Genes: MGST3

265. (reversible) (No9)
   2.0276e-07 prot_P78417 [extracellular] + pmet_HMR_2072_REV [cytosol] -> 2-hydroxyestrone-4-S-glutathione [cytosol]
   Genes: GSTO1

266. (reversible) (No10)
   2.0276e-07 prot_Q03013 [extracellular] + pmet_HMR_2072_REV [cytosol] -> 2-hydroxyestrone-4-S-glutathione [cytosol]
   Genes: GSTM4

267. (reversible) (No11)
   2.0276e-07 prot_O15217 [extracellular] + pmet_HMR_2072_REV [cytosol] -> 2-hydroxyestrone-4-S-glutathione [cytosol]
   Genes: GSTA4

268. (reversible) (No12)
   2.0276e-07 prot_Q9Y2Q3 [extracellular] + pmet_HMR_2072_REV [cytosol] -> 2-hydroxyestrone-4-S-glutathione [cytosol]
   Genes: GSTK1

269. (reversible) (No13)
   2.0276e-07 prot_P28161 [extracellular] + pmet_HMR_2072_REV [cytosol] -> 2-hydroxyestrone-4-S-glutathione [cytosol]
   Genes: GSTM2

270. (No2)
   2.8935e-08 prot_Q9H4Y5 [extracellular] + pmet_HMR_2068 [cytosol] -> estrone-2,3-quinone [cytosol] + GSH [cytosol]
   Genes: GSTO2

271. (No3)
   2.8935e-08 prot_P09211 [extracellular] + pmet_HMR_2068 [cytosol] -> estrone-2,3-quinone [cytosol] + GSH [cytosol]
   Genes: GSTP1

272. (No4)
   2.8935e-08 prot_Q99735 [extracellular] + pmet_HMR_2068 [cytosol] -> estrone-2,3-quinone [cytosol] + GSH [cytosol]
   Genes: MGST2

273. (No5)
   2.8935e-08 prot_O43708 [extracellular] + pmet_HMR_2068 [cytosol] -> estrone-2,3-quinone [cytosol] + GSH [cytosol]
   Genes: GSTZ1

274. (No6)
   2.8935e-08 prot_P0CG30 [extracellular] + pmet_HMR_2068 [cytosol] -> estrone-2,3-quinone [cytosol] + GSH [cytosol]
   Genes: GSTT2B

275. (No7)
   2.8935e-08 prot_P21266 [extracellular] + pmet_HMR_2068 [cytosol] -> estrone-2,3-quinone [cytosol] + GSH [cytosol]
   Genes: GSTM3

276. (No8)
   2.8935e-08 prot_O14880 [extracellular] + pmet_HMR_2068 [cytosol] -> estrone-2,3-quinone [cytosol] + GSH [cytosol]
   Genes: MGST3

277. (No9)
   2.8935e-08 prot_P78417 [extracellular] + pmet_HMR_2068 [cytosol] -> estrone-2,3-quinone [cytosol] + GSH [cytosol]
   Genes: GSTO1

278. (No10)
   2.8935e-08 prot_Q03013 [extracellular] + pmet_HMR_2068 [cytosol] -> estrone-2,3-quinone [cytosol] + GSH [cytosol]
   Genes: GSTM4

279. (No11)
   2.8935e-08 prot_O15217 [extracellular] + pmet_HMR_2068 [cytosol] -> estrone-2,3-quinone [cytosol] + GSH [cytosol]
   Genes: GSTA4

280. (No12)
   2.8935e-08 prot_Q9Y2Q3 [extracellular] + pmet_HMR_2068 [cytosol] -> estrone-2,3-quinone [cytosol] + GSH [cytosol]
   Genes: GSTK1

281. (No13)
   2.8935e-08 prot_P28161 [extracellular] + pmet_HMR_2068 [cytosol] -> estrone-2,3-quinone [cytosol] + GSH [cytosol]
   Genes: GSTM2

282. (arm)
   2-hydroxyestrone-1-S-glutathione -> pmet_HMR_2069  (mitochondria)
   Genes: MGST1 or GSTO2 or GSTP1 or MGST2 or GSTT2 or GSTZ1 or GSTT2B or GSTM3 or MGST3 or GSTO1 or GSTM4 or GSTA4 or GSTK1 or GSTM2

283. (No1)
   2.8935e-08 prot_P10620 [extracellular] + pmet_HMR_2069 [mitochondria] -> estrone-2,3-quinone [mitochondria] + GSH [mitochondria]
   Genes: MGST1

284. (reversible) (arm)
   estrone-2,3-quinone + GSH -> pmet_HMR_2069_REV  (mitochondria)
   Genes: MGST1 or GSTO2 or GSTP1 or MGST2 or GSTT2 or GSTZ1 or GSTT2B or GSTM3 or MGST3 or GSTO1 or GSTM4 or GSTA4 or GSTK1 or GSTM2

285. (reversible) (No1)
   2.0276e-07 prot_P10620 [extracellular] + pmet_HMR_2069_REV [mitochondria] -> 2-hydroxyestrone-1-S-glutathione [mitochondria]
   Genes: MGST1

286. (reversible) (No2)
   2.0276e-07 prot_Q9H4Y5 [extracellular] + pmet_HMR_2069_REV [mitochondria] -> 2-hydroxyestrone-1-S-glutathione [mitochondria]
   Genes: GSTO2

287. (reversible) (No3)
   2.0276e-07 prot_P09211 [extracellular] + pmet_HMR_2069_REV [mitochondria] -> 2-hydroxyestrone-1-S-glutathione [mitochondria]
   Genes: GSTP1

288. (reversible) (No4)
   2.0276e-07 prot_Q99735 [extracellular] + pmet_HMR_2069_REV [mitochondria] -> 2-hydroxyestrone-1-S-glutathione [mitochondria]
   Genes: MGST2

289. (reversible) (No5)
   2.0276e-07 prot_O43708 [extracellular] + pmet_HMR_2069_REV [mitochondria] -> 2-hydroxyestrone-1-S-glutathione [mitochondria]
   Genes: GSTZ1

290. (reversible) (No6)
   2.0276e-07 prot_P0CG30 [extracellular] + pmet_HMR_2069_REV [mitochondria] -> 2-hydroxyestrone-1-S-glutathione [mitochondria]
   Genes: GSTT2B

291. (reversible) (No7)
   2.0276e-07 prot_P21266 [extracellular] + pmet_HMR_2069_REV [mitochondria] -> 2-hydroxyestrone-1-S-glutathione [mitochondria]
   Genes: GSTM3

292. (reversible) (No8)
   2.0276e-07 prot_O14880 [extracellular] + pmet_HMR_2069_REV [mitochondria] -> 2-hydroxyestrone-1-S-glutathione [mitochondria]
   Genes: MGST3

293. (reversible) (No9)
   2.0276e-07 prot_P78417 [extracellular] + pmet_HMR_2069_REV [mitochondria] -> 2-hydroxyestrone-1-S-glutathione [mitochondria]
   Genes: GSTO1

294. (reversible) (No10)
   2.0276e-07 prot_Q03013 [extracellular] + pmet_HMR_2069_REV [mitochondria] -> 2-hydroxyestrone-1-S-glutathione [mitochondria]
   Genes: GSTM4

295. (reversible) (No11)
   2.0276e-07 prot_O15217 [extracellular] + pmet_HMR_2069_REV [mitochondria] -> 2-hydroxyestrone-1-S-glutathione [mitochondria]
   Genes: GSTA4

296. (reversible) (No12)
   2.0276e-07 prot_Q9Y2Q3 [extracellular] + pmet_HMR_2069_REV [mitochondria] -> 2-hydroxyestrone-1-S-glutathione [mitochondria]
   Genes: GSTK1

297. (reversible) (No13)
   2.0276e-07 prot_P28161 [extracellular] + pmet_HMR_2069_REV [mitochondria] -> 2-hydroxyestrone-1-S-glutathione [mitochondria]
   Genes: GSTM2

298. (reversible) (arm)
   estrone-2,3-quinone + GSH -> pmet_HMR_2073_REV  (mitochondria)
   Genes: MGST1 or GSTO2 or GSTP1 or MGST2 or GSTT2 or GSTZ1 or GSTT2B or GSTM3 or MGST3 or GSTO1 or GSTM4 or GSTA4 or GSTK1 or GSTM2

299. (reversible) (No1)
   2.0276e-07 prot_P10620 [extracellular] + pmet_HMR_2073_REV [mitochondria] -> 2-hydroxyestrone-4-S-glutathione [mitochondria]
   Genes: MGST1

300. (arm)
   2-hydroxyestrone-4-S-glutathione -> pmet_HMR_2073  (mitochondria)
   Genes: MGST1 or GSTO2 or GSTP1 or MGST2 or GSTT2 or GSTZ1 or GSTT2B or GSTM3 or MGST3 or GSTO1 or GSTM4 or GSTA4 or GSTK1 or GSTM2

301. (No1)
   2.8935e-08 prot_P10620 [extracellular] + pmet_HMR_2073 [mitochondria] -> estrone-2,3-quinone [mitochondria] + GSH [mitochondria]
   Genes: MGST1

302. (arm)
   17beta-estradiol-3,4-quinone + GSH -> pmet_HMR_2096  (mitochondria)
   Genes: MGST1 or GSTO2 or GSTP1 or MGST2 or GSTT2 or GSTZ1 or GSTT2B or GSTM3 or MGST3 or GSTO1 or GSTM4 or GSTA4 or GSTK1 or GSTM2

303. (No1)
   2.0276e-07 prot_P10620 [extracellular] + pmet_HMR_2096 [mitochondria] -> 4-hydroxy-17beta-estradiol-2-S-glutathione [mitochondria]
   Genes: MGST1

304. (reversible) (arm)
   4-hydroxy-17beta-estradiol-2-S-glutathione -> pmet_HMR_2096_REV  (mitochondria)
   Genes: MGST1 or GSTO2 or GSTP1 or MGST2 or GSTT2 or GSTZ1 or GSTT2B or GSTM3 or MGST3 or GSTO1 or GSTM4 or GSTA4 or GSTK1 or GSTM2

305. (reversible) (No1)
   2.8935e-08 prot_P10620 [extracellular] + pmet_HMR_2096_REV [mitochondria] -> 17beta-estradiol-3,4-quinone [mitochondria] + GSH [mitochondria]
   Genes: MGST1

306. (arm)
   17beta-estradiol-2,3-quinone + GSH -> pmet_HMR_2107  (mitochondria)
   Genes: MGST1 or GSTO2 or GSTP1 or MGST2 or GSTT2 or GSTZ1 or GSTT2B or GSTM3 or MGST3 or GSTO1 or GSTM4 or GSTA4 or GSTK1 or GSTM2

307. (No1)
   2.0276e-07 prot_P10620 [extracellular] + pmet_HMR_2107 [mitochondria] -> 2-hydroxy-17beta-estradiol-4-S-glutathione [mitochondria]
   Genes: MGST1

308. (reversible) (arm)
   2-hydroxy-17beta-estradiol-4-S-glutathione -> pmet_HMR_2107_REV  (mitochondria)
   Genes: MGST1 or GSTO2 or GSTP1 or MGST2 or GSTT2 or GSTZ1 or GSTT2B or GSTM3 or MGST3 or GSTO1 or GSTM4 or GSTA4 or GSTK1 or GSTM2

309. (reversible) (No1)
   2.8935e-08 prot_P10620 [extracellular] + pmet_HMR_2107_REV [mitochondria] -> 17beta-estradiol-2,3-quinone [mitochondria] + GSH [mitochondria]
   Genes: MGST1

310. (arm)
   17beta-estradiol-2,3-quinone + GSH -> pmet_HMR_2111  (mitochondria)
   Genes: MGST1 or GSTO2 or GSTP1 or MGST2 or GSTT2 or GSTZ1 or GSTT2B or GSTM3 or MGST3 or GSTO1 or GSTM4 or GSTA4 or GSTK1 or GSTM2

311. (No1)
   2.0276e-07 prot_P10620 [extracellular] + pmet_HMR_2111 [mitochondria] -> 2-hydroxy-17beta-estradiol-1-S-glutathione [mitochondria]
   Genes: MGST1

312. (reversible) (arm)
   2-hydroxy-17beta-estradiol-1-S-glutathione -> pmet_HMR_2111_REV  (mitochondria)
   Genes: MGST1 or GSTO2 or GSTP1 or MGST2 or GSTT2 or GSTZ1 or GSTT2B or GSTM3 or MGST3 or GSTO1 or GSTM4 or GSTA4 or GSTK1 or GSTM2

313. (reversible) (No1)
   2.8935e-08 prot_P10620 [extracellular] + pmet_HMR_2111_REV [mitochondria] -> 17beta-estradiol-2,3-quinone [mitochondria] + GSH [mitochondria]
   Genes: MGST1

314. (reversible) (arm)
   estrone-3,4-quinone + GSH -> pmet_HMR_2084_REV  (mitochondria)
   Genes: MGST1 or GSTO2 or GSTP1 or MGST2 or GSTT2 or GSTZ1 or GSTT2B or GSTM3 or MGST3 or GSTO1 or GSTM4 or GSTA4 or GSTK1 or GSTM2

315. (reversible) (No1)
   2.0276e-07 prot_P10620 [extracellular] + pmet_HMR_2084_REV [mitochondria] -> 4-hydroxyestrone-2-S-glutathione [mitochondria]
   Genes: MGST1

316. (arm)
   4-hydroxyestrone-2-S-glutathione -> pmet_HMR_2084  (mitochondria)
   Genes: MGST1 or GSTO2 or GSTP1 or MGST2 or GSTT2 or GSTZ1 or GSTT2B or GSTM3 or MGST3 or GSTO1 or GSTM4 or GSTA4 or GSTK1 or GSTM2

317. (No1)
   2.8935e-08 prot_P10620 [extracellular] + pmet_HMR_2084 [mitochondria] -> estrone-3,4-quinone [mitochondria] + GSH [mitochondria]
   Genes: MGST1

318. (No2)
   2.8935e-08 prot_Q9H4Y5 [extracellular] + pmet_HMR_2084 [mitochondria] -> estrone-3,4-quinone [mitochondria] + GSH [mitochondria]
   Genes: GSTO2

319. (No3)
   2.8935e-08 prot_P09211 [extracellular] + pmet_HMR_2084 [mitochondria] -> estrone-3,4-quinone [mitochondria] + GSH [mitochondria]
   Genes: GSTP1

320. (No4)
   2.8935e-08 prot_Q99735 [extracellular] + pmet_HMR_2084 [mitochondria] -> estrone-3,4-quinone [mitochondria] + GSH [mitochondria]
   Genes: MGST2

321. (No5)
   2.8935e-08 prot_O43708 [extracellular] + pmet_HMR_2084 [mitochondria] -> estrone-3,4-quinone [mitochondria] + GSH [mitochondria]
   Genes: GSTZ1

322. (No6)
   2.8935e-08 prot_P0CG30 [extracellular] + pmet_HMR_2084 [mitochondria] -> estrone-3,4-quinone [mitochondria] + GSH [mitochondria]
   Genes: GSTT2B

323. (No7)
   2.8935e-08 prot_P21266 [extracellular] + pmet_HMR_2084 [mitochondria] -> estrone-3,4-quinone [mitochondria] + GSH [mitochondria]
   Genes: GSTM3

324. (No8)
   2.8935e-08 prot_O14880 [extracellular] + pmet_HMR_2084 [mitochondria] -> estrone-3,4-quinone [mitochondria] + GSH [mitochondria]
   Genes: MGST3

325. (No9)
   2.8935e-08 prot_P78417 [extracellular] + pmet_HMR_2084 [mitochondria] -> estrone-3,4-quinone [mitochondria] + GSH [mitochondria]
   Genes: GSTO1

326. (No10)
   2.8935e-08 prot_Q03013 [extracellular] + pmet_HMR_2084 [mitochondria] -> estrone-3,4-quinone [mitochondria] + GSH [mitochondria]
   Genes: GSTM4

327. (No11)
   2.8935e-08 prot_O15217 [extracellular] + pmet_HMR_2084 [mitochondria] -> estrone-3,4-quinone [mitochondria] + GSH [mitochondria]
   Genes: GSTA4

328. (No12)
   2.8935e-08 prot_Q9Y2Q3 [extracellular] + pmet_HMR_2084 [mitochondria] -> estrone-3,4-quinone [mitochondria] + GSH [mitochondria]
   Genes: GSTK1

329. (No13)
   2.8935e-08 prot_P28161 [extracellular] + pmet_HMR_2084 [mitochondria] -> estrone-3,4-quinone [mitochondria] + GSH [mitochondria]
   Genes: GSTM2

330. (reversible) (No2)
   2.0276e-07 prot_Q9H4Y5 [extracellular] + pmet_HMR_2084_REV [mitochondria] -> 4-hydroxyestrone-2-S-glutathione [mitochondria]
   Genes: GSTO2

331. (reversible) (No3)
   2.0276e-07 prot_P09211 [extracellular] + pmet_HMR_2084_REV [mitochondria] -> 4-hydroxyestrone-2-S-glutathione [mitochondria]
   Genes: GSTP1

332. (reversible) (No4)
   2.0276e-07 prot_Q99735 [extracellular] + pmet_HMR_2084_REV [mitochondria] -> 4-hydroxyestrone-2-S-glutathione [mitochondria]
   Genes: MGST2

333. (reversible) (No5)
   2.0276e-07 prot_O43708 [extracellular] + pmet_HMR_2084_REV [mitochondria] -> 4-hydroxyestrone-2-S-glutathione [mitochondria]
   Genes: GSTZ1

334. (reversible) (No6)
   2.0276e-07 prot_P0CG30 [extracellular] + pmet_HMR_2084_REV [mitochondria] -> 4-hydroxyestrone-2-S-glutathione [mitochondria]
   Genes: GSTT2B

335. (reversible) (No7)
   2.0276e-07 prot_P21266 [extracellular] + pmet_HMR_2084_REV [mitochondria] -> 4-hydroxyestrone-2-S-glutathione [mitochondria]
   Genes: GSTM3

336. (reversible) (No8)
   2.0276e-07 prot_O14880 [extracellular] + pmet_HMR_2084_REV [mitochondria] -> 4-hydroxyestrone-2-S-glutathione [mitochondria]
   Genes: MGST3

337. (reversible) (No9)
   2.0276e-07 prot_P78417 [extracellular] + pmet_HMR_2084_REV [mitochondria] -> 4-hydroxyestrone-2-S-glutathione [mitochondria]
   Genes: GSTO1

338. (reversible) (No10)
   2.0276e-07 prot_Q03013 [extracellular] + pmet_HMR_2084_REV [mitochondria] -> 4-hydroxyestrone-2-S-glutathione [mitochondria]
   Genes: GSTM4

339. (reversible) (No11)
   2.0276e-07 prot_O15217 [extracellular] + pmet_HMR_2084_REV [mitochondria] -> 4-hydroxyestrone-2-S-glutathione [mitochondria]
   Genes: GSTA4

340. (reversible) (No12)
   2.0276e-07 prot_Q9Y2Q3 [extracellular] + pmet_HMR_2084_REV [mitochondria] -> 4-hydroxyestrone-2-S-glutathione [mitochondria]
   Genes: GSTK1

341. (reversible) (No13)
   2.0276e-07 prot_P28161 [extracellular] + pmet_HMR_2084_REV [mitochondria] -> 4-hydroxyestrone-2-S-glutathione [mitochondria]
   Genes: GSTM2

342. (reversible) (No2)
   2.8935e-08 prot_Q9H4Y5 [extracellular] + pmet_HMR_2111_REV [mitochondria] -> 17beta-estradiol-2,3-quinone [mitochondria] + GSH [mitochondria]
   Genes: GSTO2

343. (reversible) (No3)
   2.8935e-08 prot_P09211 [extracellular] + pmet_HMR_2111_REV [mitochondria] -> 17beta-estradiol-2,3-quinone [mitochondria] + GSH [mitochondria]
   Genes: GSTP1

344. (reversible) (No4)
   2.8935e-08 prot_Q99735 [extracellular] + pmet_HMR_2111_REV [mitochondria] -> 17beta-estradiol-2,3-quinone [mitochondria] + GSH [mitochondria]
   Genes: MGST2

345. (reversible) (No5)
   2.8935e-08 prot_O43708 [extracellular] + pmet_HMR_2111_REV [mitochondria] -> 17beta-estradiol-2,3-quinone [mitochondria] + GSH [mitochondria]
   Genes: GSTZ1

346. (reversible) (No6)
   2.8935e-08 prot_P0CG30 [extracellular] + pmet_HMR_2111_REV [mitochondria] -> 17beta-estradiol-2,3-quinone [mitochondria] + GSH [mitochondria]
   Genes: GSTT2B

347. (reversible) (No7)
   2.8935e-08 prot_P21266 [extracellular] + pmet_HMR_2111_REV [mitochondria] -> 17beta-estradiol-2,3-quinone [mitochondria] + GSH [mitochondria]
   Genes: GSTM3

348. (reversible) (No8)
   2.8935e-08 prot_O14880 [extracellular] + pmet_HMR_2111_REV [mitochondria] -> 17beta-estradiol-2,3-quinone [mitochondria] + GSH [mitochondria]
   Genes: MGST3

349. (reversible) (No9)
   2.8935e-08 prot_P78417 [extracellular] + pmet_HMR_2111_REV [mitochondria] -> 17beta-estradiol-2,3-quinone [mitochondria] + GSH [mitochondria]
   Genes: GSTO1

350. (reversible) (No10)
   2.8935e-08 prot_Q03013 [extracellular] + pmet_HMR_2111_REV [mitochondria] -> 17beta-estradiol-2,3-quinone [mitochondria] + GSH [mitochondria]
   Genes: GSTM4

351. (reversible) (No11)
   2.8935e-08 prot_O15217 [extracellular] + pmet_HMR_2111_REV [mitochondria] -> 17beta-estradiol-2,3-quinone [mitochondria] + GSH [mitochondria]
   Genes: GSTA4

352. (reversible) (No12)
   2.8935e-08 prot_Q9Y2Q3 [extracellular] + pmet_HMR_2111_REV [mitochondria] -> 17beta-estradiol-2,3-quinone [mitochondria] + GSH [mitochondria]
   Genes: GSTK1

353. (reversible) (No13)
   2.8935e-08 prot_P28161 [extracellular] + pmet_HMR_2111_REV [mitochondria] -> 17beta-estradiol-2,3-quinone [mitochondria] + GSH [mitochondria]
   Genes: GSTM2

354. (No2)
   2.0276e-07 prot_Q9H4Y5 [extracellular] + pmet_HMR_2111 [mitochondria] -> 2-hydroxy-17beta-estradiol-1-S-glutathione [mitochondria]
   Genes: GSTO2

355. (No3)
   2.0276e-07 prot_P09211 [extracellular] + pmet_HMR_2111 [mitochondria] -> 2-hydroxy-17beta-estradiol-1-S-glutathione [mitochondria]
   Genes: GSTP1

356. (No4)
   2.0276e-07 prot_Q99735 [extracellular] + pmet_HMR_2111 [mitochondria] -> 2-hydroxy-17beta-estradiol-1-S-glutathione [mitochondria]
   Genes: MGST2

357. (No5)
   2.0276e-07 prot_O43708 [extracellular] + pmet_HMR_2111 [mitochondria] -> 2-hydroxy-17beta-estradiol-1-S-glutathione [mitochondria]
   Genes: GSTZ1

358. (No6)
   2.0276e-07 prot_P0CG30 [extracellular] + pmet_HMR_2111 [mitochondria] -> 2-hydroxy-17beta-estradiol-1-S-glutathione [mitochondria]
   Genes: GSTT2B

359. (No7)
   2.0276e-07 prot_P21266 [extracellular] + pmet_HMR_2111 [mitochondria] -> 2-hydroxy-17beta-estradiol-1-S-glutathione [mitochondria]
   Genes: GSTM3

360. (No8)
   2.0276e-07 prot_O14880 [extracellular] + pmet_HMR_2111 [mitochondria] -> 2-hydroxy-17beta-estradiol-1-S-glutathione [mitochondria]
   Genes: MGST3

361. (No9)
   2.0276e-07 prot_P78417 [extracellular] + pmet_HMR_2111 [mitochondria] -> 2-hydroxy-17beta-estradiol-1-S-glutathione [mitochondria]
   Genes: GSTO1

362. (No10)
   2.0276e-07 prot_Q03013 [extracellular] + pmet_HMR_2111 [mitochondria] -> 2-hydroxy-17beta-estradiol-1-S-glutathione [mitochondria]
   Genes: GSTM4

363. (No11)
   2.0276e-07 prot_O15217 [extracellular] + pmet_HMR_2111 [mitochondria] -> 2-hydroxy-17beta-estradiol-1-S-glutathione [mitochondria]
   Genes: GSTA4

364. (No12)
   2.0276e-07 prot_Q9Y2Q3 [extracellular] + pmet_HMR_2111 [mitochondria] -> 2-hydroxy-17beta-estradiol-1-S-glutathione [mitochondria]
   Genes: GSTK1

365. (No13)
   2.0276e-07 prot_P28161 [extracellular] + pmet_HMR_2111 [mitochondria] -> 2-hydroxy-17beta-estradiol-1-S-glutathione [mitochondria]
   Genes: GSTM2

366. (reversible) (No2)
   2.8935e-08 prot_Q9H4Y5 [extracellular] + pmet_HMR_2107_REV [mitochondria] -> 17beta-estradiol-2,3-quinone [mitochondria] + GSH [mitochondria]
   Genes: GSTO2

367. (reversible) (No3)
   2.8935e-08 prot_P09211 [extracellular] + pmet_HMR_2107_REV [mitochondria] -> 17beta-estradiol-2,3-quinone [mitochondria] + GSH [mitochondria]
   Genes: GSTP1

368. (reversible) (No4)
   2.8935e-08 prot_Q99735 [extracellular] + pmet_HMR_2107_REV [mitochondria] -> 17beta-estradiol-2,3-quinone [mitochondria] + GSH [mitochondria]
   Genes: MGST2

369. (reversible) (No5)
   2.8935e-08 prot_O43708 [extracellular] + pmet_HMR_2107_REV [mitochondria] -> 17beta-estradiol-2,3-quinone [mitochondria] + GSH [mitochondria]
   Genes: GSTZ1

370. (reversible) (No6)
   2.8935e-08 prot_P0CG30 [extracellular] + pmet_HMR_2107_REV [mitochondria] -> 17beta-estradiol-2,3-quinone [mitochondria] + GSH [mitochondria]
   Genes: GSTT2B

371. (reversible) (No7)
   2.8935e-08 prot_P21266 [extracellular] + pmet_HMR_2107_REV [mitochondria] -> 17beta-estradiol-2,3-quinone [mitochondria] + GSH [mitochondria]
   Genes: GSTM3

372. (reversible) (No8)
   2.8935e-08 prot_O14880 [extracellular] + pmet_HMR_2107_REV [mitochondria] -> 17beta-estradiol-2,3-quinone [mitochondria] + GSH [mitochondria]
   Genes: MGST3

373. (reversible) (No9)
   2.8935e-08 prot_P78417 [extracellular] + pmet_HMR_2107_REV [mitochondria] -> 17beta-estradiol-2,3-quinone [mitochondria] + GSH [mitochondria]
   Genes: GSTO1

374. (reversible) (No10)
   2.8935e-08 prot_Q03013 [extracellular] + pmet_HMR_2107_REV [mitochondria] -> 17beta-estradiol-2,3-quinone [mitochondria] + GSH [mitochondria]
   Genes: GSTM4

375. (reversible) (No11)
   2.8935e-08 prot_O15217 [extracellular] + pmet_HMR_2107_REV [mitochondria] -> 17beta-estradiol-2,3-quinone [mitochondria] + GSH [mitochondria]
   Genes: GSTA4

376. (reversible) (No12)
   2.8935e-08 prot_Q9Y2Q3 [extracellular] + pmet_HMR_2107_REV [mitochondria] -> 17beta-estradiol-2,3-quinone [mitochondria] + GSH [mitochondria]
   Genes: GSTK1

377. (reversible) (No13)
   2.8935e-08 prot_P28161 [extracellular] + pmet_HMR_2107_REV [mitochondria] -> 17beta-estradiol-2,3-quinone [mitochondria] + GSH [mitochondria]
   Genes: GSTM2

378. (No2)
   2.0276e-07 prot_Q9H4Y5 [extracellular] + pmet_HMR_2107 [mitochondria] -> 2-hydroxy-17beta-estradiol-4-S-glutathione [mitochondria]
   Genes: GSTO2

379. (No3)
   2.0276e-07 prot_P09211 [extracellular] + pmet_HMR_2107 [mitochondria] -> 2-hydroxy-17beta-estradiol-4-S-glutathione [mitochondria]
   Genes: GSTP1

380. (No4)
   2.0276e-07 prot_Q99735 [extracellular] + pmet_HMR_2107 [mitochondria] -> 2-hydroxy-17beta-estradiol-4-S-glutathione [mitochondria]
   Genes: MGST2

381. (No5)
   2.0276e-07 prot_O43708 [extracellular] + pmet_HMR_2107 [mitochondria] -> 2-hydroxy-17beta-estradiol-4-S-glutathione [mitochondria]
   Genes: GSTZ1

382. (No6)
   2.0276e-07 prot_P0CG30 [extracellular] + pmet_HMR_2107 [mitochondria] -> 2-hydroxy-17beta-estradiol-4-S-glutathione [mitochondria]
   Genes: GSTT2B

383. (No7)
   2.0276e-07 prot_P21266 [extracellular] + pmet_HMR_2107 [mitochondria] -> 2-hydroxy-17beta-estradiol-4-S-glutathione [mitochondria]
   Genes: GSTM3

384. (No8)
   2.0276e-07 prot_O14880 [extracellular] + pmet_HMR_2107 [mitochondria] -> 2-hydroxy-17beta-estradiol-4-S-glutathione [mitochondria]
   Genes: MGST3

385. (No9)
   2.0276e-07 prot_P78417 [extracellular] + pmet_HMR_2107 [mitochondria] -> 2-hydroxy-17beta-estradiol-4-S-glutathione [mitochondria]
   Genes: GSTO1

386. (No10)
   2.0276e-07 prot_Q03013 [extracellular] + pmet_HMR_2107 [mitochondria] -> 2-hydroxy-17beta-estradiol-4-S-glutathione [mitochondria]
   Genes: GSTM4

387. (No11)
   2.0276e-07 prot_O15217 [extracellular] + pmet_HMR_2107 [mitochondria] -> 2-hydroxy-17beta-estradiol-4-S-glutathione [mitochondria]
   Genes: GSTA4

388. (No12)
   2.0276e-07 prot_Q9Y2Q3 [extracellular] + pmet_HMR_2107 [mitochondria] -> 2-hydroxy-17beta-estradiol-4-S-glutathione [mitochondria]
   Genes: GSTK1

389. (No13)
   2.0276e-07 prot_P28161 [extracellular] + pmet_HMR_2107 [mitochondria] -> 2-hydroxy-17beta-estradiol-4-S-glutathione [mitochondria]
   Genes: GSTM2

390. (reversible) (No2)
   2.8935e-08 prot_Q9H4Y5 [extracellular] + pmet_HMR_2096_REV [mitochondria] -> 17beta-estradiol-3,4-quinone [mitochondria] + GSH [mitochondria]
   Genes: GSTO2

391. (reversible) (No3)
   2.8935e-08 prot_P09211 [extracellular] + pmet_HMR_2096_REV [mitochondria] -> 17beta-estradiol-3,4-quinone [mitochondria] + GSH [mitochondria]
   Genes: GSTP1

392. (reversible) (No4)
   2.8935e-08 prot_Q99735 [extracellular] + pmet_HMR_2096_REV [mitochondria] -> 17beta-estradiol-3,4-quinone [mitochondria] + GSH [mitochondria]
   Genes: MGST2

393. (reversible) (No5)
   2.8935e-08 prot_O43708 [extracellular] + pmet_HMR_2096_REV [mitochondria] -> 17beta-estradiol-3,4-quinone [mitochondria] + GSH [mitochondria]
   Genes: GSTZ1

394. (reversible) (No6)
   2.8935e-08 prot_P0CG30 [extracellular] + pmet_HMR_2096_REV [mitochondria] -> 17beta-estradiol-3,4-quinone [mitochondria] + GSH [mitochondria]
   Genes: GSTT2B

395. (reversible) (No7)
   2.8935e-08 prot_P21266 [extracellular] + pmet_HMR_2096_REV [mitochondria] -> 17beta-estradiol-3,4-quinone [mitochondria] + GSH [mitochondria]
   Genes: GSTM3

396. (reversible) (No8)
   2.8935e-08 prot_O14880 [extracellular] + pmet_HMR_2096_REV [mitochondria] -> 17beta-estradiol-3,4-quinone [mitochondria] + GSH [mitochondria]
   Genes: MGST3

397. (reversible) (No9)
   2.8935e-08 prot_P78417 [extracellular] + pmet_HMR_2096_REV [mitochondria] -> 17beta-estradiol-3,4-quinone [mitochondria] + GSH [mitochondria]
   Genes: GSTO1

398. (reversible) (No10)
   2.8935e-08 prot_Q03013 [extracellular] + pmet_HMR_2096_REV [mitochondria] -> 17beta-estradiol-3,4-quinone [mitochondria] + GSH [mitochondria]
   Genes: GSTM4

399. (reversible) (No11)
   2.8935e-08 prot_O15217 [extracellular] + pmet_HMR_2096_REV [mitochondria] -> 17beta-estradiol-3,4-quinone [mitochondria] + GSH [mitochondria]
   Genes: GSTA4

400. (reversible) (No12)
   2.8935e-08 prot_Q9Y2Q3 [extracellular] + pmet_HMR_2096_REV [mitochondria] -> 17beta-estradiol-3,4-quinone [mitochondria] + GSH [mitochondria]
   Genes: GSTK1

401. (reversible) (No13)
   2.8935e-08 prot_P28161 [extracellular] + pmet_HMR_2096_REV [mitochondria] -> 17beta-estradiol-3,4-quinone [mitochondria] + GSH [mitochondria]
   Genes: GSTM2

402. (No2)
   2.0276e-07 prot_Q9H4Y5 [extracellular] + pmet_HMR_2096 [mitochondria] -> 4-hydroxy-17beta-estradiol-2-S-glutathione [mitochondria]
   Genes: GSTO2

403. (No3)
   2.0276e-07 prot_P09211 [extracellular] + pmet_HMR_2096 [mitochondria] -> 4-hydroxy-17beta-estradiol-2-S-glutathione [mitochondria]
   Genes: GSTP1

404. (No4)
   2.0276e-07 prot_Q99735 [extracellular] + pmet_HMR_2096 [mitochondria] -> 4-hydroxy-17beta-estradiol-2-S-glutathione [mitochondria]
   Genes: MGST2

405. (No5)
   2.0276e-07 prot_O43708 [extracellular] + pmet_HMR_2096 [mitochondria] -> 4-hydroxy-17beta-estradiol-2-S-glutathione [mitochondria]
   Genes: GSTZ1

406. (No6)
   2.0276e-07 prot_P0CG30 [extracellular] + pmet_HMR_2096 [mitochondria] -> 4-hydroxy-17beta-estradiol-2-S-glutathione [mitochondria]
   Genes: GSTT2B

407. (No7)
   2.0276e-07 prot_P21266 [extracellular] + pmet_HMR_2096 [mitochondria] -> 4-hydroxy-17beta-estradiol-2-S-glutathione [mitochondria]
   Genes: GSTM3

408. (No8)
   2.0276e-07 prot_O14880 [extracellular] + pmet_HMR_2096 [mitochondria] -> 4-hydroxy-17beta-estradiol-2-S-glutathione [mitochondria]
   Genes: MGST3

409. (No9)
   2.0276e-07 prot_P78417 [extracellular] + pmet_HMR_2096 [mitochondria] -> 4-hydroxy-17beta-estradiol-2-S-glutathione [mitochondria]
   Genes: GSTO1

410. (No10)
   2.0276e-07 prot_Q03013 [extracellular] + pmet_HMR_2096 [mitochondria] -> 4-hydroxy-17beta-estradiol-2-S-glutathione [mitochondria]
   Genes: GSTM4

411. (No11)
   2.0276e-07 prot_O15217 [extracellular] + pmet_HMR_2096 [mitochondria] -> 4-hydroxy-17beta-estradiol-2-S-glutathione [mitochondria]
   Genes: GSTA4

412. (No12)
   2.0276e-07 prot_Q9Y2Q3 [extracellular] + pmet_HMR_2096 [mitochondria] -> 4-hydroxy-17beta-estradiol-2-S-glutathione [mitochondria]
   Genes: GSTK1

413. (No13)
   2.0276e-07 prot_P28161 [extracellular] + pmet_HMR_2096 [mitochondria] -> 4-hydroxy-17beta-estradiol-2-S-glutathione [mitochondria]
   Genes: GSTM2

414. (No2)
   2.8935e-08 prot_Q9H4Y5 [extracellular] + pmet_HMR_2073 [mitochondria] -> estrone-2,3-quinone [mitochondria] + GSH [mitochondria]
   Genes: GSTO2

Subsystem: Estrogen metabolism